One subsystem of faecalibacterium_taiwanense (brovolia/bacmodel), a genome-scale metabolic model of Faecalibacterium taiwanense: 75 reactions and 4 genes.

- H+ + NADH + (2E)-Dodecenoyl-[acp] → NAD + Dodecanoyl-ACP in the cytosol. Dodecanoyl-[acyl-carrier protein]:malonyl-CoA C-acyltransferase(decarboxylating, oxoacyl- and enoyl-reducing) (EC 1.3.1.9), encoded by scaffold2_size492260_162. KEGG R04724; MetaNetX MNXR109080.
- H+ + Dodecanoyl-ACP + Malonyl-acyl-carrierprotein- → CO2 + 3-oxotetradecanoyl-acp + ACP in the cytosol. dodecanoyl-[acyl-carrier-protein]:malonyl-[acyl-carrier-protein] C-acyltransferase (decarboxylating) (EC 2.3.1.179, 2.3.1.41), encoded by scaffold2_size492260_158 or scaffold2_size492260_163. KEGG R04726; MetaNetX MNXR109082.
- NADP + HMA ⇌ H+ + NADPH + 3-oxotetradecanoyl-acp in the cytosol. (3R)-3-Hydroxytetradecanoyl-[acyl-carrier-protein]:NADP+ oxidoreductase (EC 1.1.1.100), encoded by scaffold2_size492260_159. KEGG R04566; MetaNetX MNXR94944.
- (R)-3-Hydroxybutanoyl-[acyl-carrier protein] → H2O + But-2-enoyl-[acyl-carrier protein] in the cytosol. (3R)-3-Hydroxybutanoyl-[acyl-carrier-protein] hydro-lyase (EC 4.2.1.59), no gene assigned. KEGG R04428; MetaNetX MNXR94886.
- H+ + NADH + But-2-enoyl-[acyl-carrier protein] → NAD + Butyryl-ACP in the cytosol. Butyryl-[acyl-carrier protein]:malonyl-CoA C-acyltransferase(decarboxylating, oxoacyl- and enoyl-reducing) (EC 1.3.1.9), encoded by scaffold2_size492260_162. KEGG R04429; MetaNetX MNXR108883.
- H+ + Butyryl-ACP + Malonyl-acyl-carrierprotein- → CO2 + 3-Oxohexanoyl-[acp] + ACP in the cytosol. butyryl-[acyl-carrier protein]:malonyl-[acyl-carrier-protein] C-acyltransferase (decarboxylating) (EC 2.3.1.179, 2.3.1.41), encoded by scaffold2_size492260_158 or scaffold2_size492260_163. KEGG R04952; MetaNetX MNXR109245.
- NADP + D-3-Hydroxyhexanoyl-[acp] ⇌ H+ + NADPH + 3-Oxohexanoyl-[acp] in the cytosol. (3R)-3-Hydroxyhexanoyl-[acyl-carrier-protein]:NADP+ oxidoreductase (EC 1.1.1.100), encoded by scaffold2_size492260_159. KEGG R04953; MetaNetX MNXR94952.
- (R)-3-Hydroxyacyl-[acyl-carrier protein] ⇌ H2O + But-2-enoyl-[acyl-carrier protein] in the cytosol. 3-hydroxyacyl-[acyl-carrier-protein] dehydratase (n-C4:0) (EC 4.2.1.59), no gene assigned.
- D-3-Hydroxyhexanoyl-[acp] ⇌ H2O + (2E)-Hexenoyl-[acp] in the cytosol. (3R)-3-Hydroxybutanoyl-[acyl-carrier-protein] hydro-lyase (EC 4.2.1.59), no gene assigned. KEGG R04954; MetaNetX MNXR94887.
- H+ + NADH + (2E)-Hexenoyl-[acp] → NAD + Hexanoyl-ACP in the cytosol. Hexanoyl-[acyl-carrier protein]:malonyl-CoA C-acyltransferase(decarboxylating, oxoacyl- and enoyl-reducing) (EC 1.3.1.9), encoded by scaffold2_size492260_162. KEGG R04955; MetaNetX MNXR109246.
- H+ + Hexanoyl-ACP + Malonyl-acyl-carrierprotein- → CO2 + 3-oxooctanoyl-acp + ACP in the cytosol. hexanoyl-[acyl-carrier protein]:malonyl-[acyl-carrier-protein] C-acyltransferase (decarboxylating) (EC 2.3.1.179, 2.3.1.41), encoded by scaffold2_size492260_158 or scaffold2_size492260_163. KEGG R04957; MetaNetX MNXR109248.
- NADP + (R)-3-Hydroxyoctanoyl-[acyl-carrier protein] ⇌ H+ + NADPH + 3-oxooctanoyl-acp in the cytosol. (3R)-3-Hydroxyoctanoyl-[acyl-carrier-protein]:NADP+ oxidoreductase (EC 1.1.1.100), encoded by scaffold2_size492260_159. KEGG R04536; MetaNetX MNXR94953.
- R-3-hydroxypalmitoyl-acyl-carrierprotein- ⇌ H2O + (2E)-Hexadecenoyl-[acp] in the cytosol. (3R)-3-Hydroxypalmitoyl-[acyl-carrier-protein] hydro-lyase (EC 4.2.1.59), no gene assigned. KEGG R04544; MetaNetX MNXR94881.
- H+ + NADH + (2E)-Hexadecenoyl-[acp] → NAD + hexadecanoyl-acp in the cytosol. Hexadecanoyl-[acyl-carrier protein]:malonyl-CoA C-acyltransferase(decarboxylating, oxoacyl- and enoyl-reducing) (EC 1.3.1.9), encoded by scaffold2_size492260_162. KEGG R04969; MetaNetX MNXR109258.
- H+ + NADH + (2E)-Hexadecenoyl-[acp] → NAD + Palmitoyl-ACP in the cytosol. trans hexadecenoyl-[acp] reductase (EC 1.3.1.9), encoded by scaffold2_size492260_162.
- H+ + Malonyl-acyl-carrierprotein- + Palmitoyl-ACP → CO2 + ACP + 3-Oxooctadecanoyl-[acyl-carrier protein] in the cytosol. 3-oxoacyl-[acyl-carrier-protein] synthase (n-C18:0) (EC 2.3.1.179, 2.3.1.41), encoded by scaffold2_size492260_158.
- H+ + NADPH + 3-Oxooctadecanoyl-[acyl-carrier protein] ⇌ NADP + R-3-Hydroxyoctadecanoyl-acyl-carrierprotein- in the cytosol. 3-oxoacyl-[acyl-carrier-protein] reductase (n-C18:0) (EC 1.1.1.100), encoded by scaffold2_size492260_159.
- R-3-Hydroxyoctadecanoyl-acyl-carrierprotein- → H2O + trans-octadec-2-enoyl-[acyl-carrier protein] in the cytosol. 3-hydroxyacyl-[acyl-carrier-protein] dehydratase (n-C18:0) (EC 4.2.1.59), no gene assigned. KEGG R07764; MetaNetX MNXR94883.
- (R)-3-Hydroxyoctanoyl-[acyl-carrier protein] → H2O + (2E)-Octenoyl-[acp] in the cytosol. (3R)-3-Hydroxybutanoyl-[acyl-carrier-protein] hydro-lyase (EC 4.2.1.59), no gene assigned. KEGG R04537; MetaNetX MNXR94888.
- H+ + NADH + (2E)-Octenoyl-[acp] → NAD + Octanoyl-ACP in the cytosol. Octanoyl-[acyl-carrier protein]:malonyl-CoA C-acyltransferase(decarboxylating, oxoacyl- and enoyl-reducing) (EC 1.3.1.9), encoded by scaffold2_size492260_162. KEGG R04958; MetaNetX MNXR109249.
- H+ + Octanoyl-ACP + Malonyl-acyl-carrierprotein- → CO2 + 3-oxodecanoyl-acp + ACP in the cytosol. Octanoyl-[acyl-carrier protein]:malonyl-[acyl-carrier-protein] C-acyltransferase (decarboxylating) (EC 2.3.1.179, 2.3.1.41), encoded by scaffold2_size492260_158 or scaffold2_size492260_163. KEGG R04960; MetaNetX MNXR109251.
- H+ + NADPH + 3-oxodecanoyl-acp → NADP + (R)-3-Hydroxydecanoyl-[acyl-carrier protein] in the cytosol. (3R)-3-Hydroxydecanoyl-[acyl-carrier-protein]:NADP+ oxidoreductase (EC 1.1.1.100), encoded by scaffold2_size492260_159. KEGG R04534; MetaNetX MNXR94941.
- (R)-3-Hydroxydecanoyl-[acyl-carrier protein] ⇌ H2O + (2E)-Decenoyl-[acp] in the cytosol. (3R)-3-Hydroxybutanoyl-[acyl-carrier-protein] hydro-lyase (EC 4.2.1.59), no gene assigned. KEGG R04535; MetaNetX MNXR94876.
- H+ + NADH + (2E)-Decenoyl-[acp] → NAD + Decanoyl-ACP in the cytosol. Decanoyl-[acyl-carrier protein]:malonyl-CoA C-acyltransferase(decarboxylating, oxoacyl- and enoyl-reducing) (EC 1.3.1.9), encoded by scaffold2_size492260_162. KEGG R04961; MetaNetX MNXR109252.
- H+ + Decanoyl-ACP + Malonyl-acyl-carrierprotein- → CO2 + 3-oxododecanoyl-acp + ACP in the cytosol. Decanoyl-[acyl-carrier protein]:malonyl-[acyl-carrier-protein] C-acyltransferase (decarboxylating) (EC 2.3.1.179, 2.3.1.41), encoded by scaffold2_size492260_158 or scaffold2_size492260_163. KEGG R04963; MetaNetX MNXR109254.
- NADP + D-3-Hydroxydodecanoyl-[acp] ⇌ H+ + NADPH + 3-oxododecanoyl-acp in the cytosol. (3R)-3-Hydroxydodecanoyl-[acyl-carrier-protein]:NADP+ oxidoreductase (EC 1.1.1.100), encoded by scaffold2_size492260_159. KEGG R04964; MetaNetX MNXR94942.
- HMA ⇌ H2O + (2E)-Tetradecenoyl-[acp] in the cytosol. (3R)-3-Hydroxypalmitoyl-[acyl-carrier-protein] hydro-lyase (EC 4.2.1.59), no gene assigned. KEGG R04568; MetaNetX MNXR94879.
- H+ + NADH + (2E)-Tetradecenoyl-[acp] → NAD + Myristoyl-ACP in the cytosol. Tetradecanoyl-[acyl-carrier protein]:malonyl-CoA C-acyltransferase(decarboxylating, oxoacyl- and enoyl-reducing) (EC 1.3.1.9), encoded by scaffold2_size492260_162. KEGG R04966; MetaNetX MNXR109255.
- H+ + Myristoyl-ACP + Malonyl-acyl-carrierprotein- → CO2 + 3-oxohexadecanoyl-acp + ACP in the cytosol. Tetradecanoyl-[acyl-carrier protein]:malonyl-[acyl-carrier-protein] C-acyltransferase (decarboxylating) (EC 2.3.1.179, 2.3.1.41), encoded by scaffold2_size492260_158 or scaffold2_size492260_163. KEGG R04968; MetaNetX MNXR109257.
- NADP + R-3-hydroxypalmitoyl-acyl-carrierprotein- ⇌ H+ + NADPH + 3-oxohexadecanoyl-acp in the cytosol. (3R)-3-Hydroxypalmitoyl-[acyl-carrier-protein]:NADP+ oxidoreductase (EC 1.1.1.100), encoded by scaffold2_size492260_159. KEGG R04543; MetaNetX MNXR94946.
- NADP + (R)-3-Hydroxybutanoyl-[acyl-carrier protein] ⇌ H+ + NADPH + Acetoacetyl-ACP in the cytosol. (3R)-3-Hydroxybutanoyl-[acyl-carrier protein]:NADP+ oxidoreductase (EC 1.1.1.100), encoded by scaffold2_size492260_159. KEGG R04533; MetaNetX MNXR94951.
- H+ + Malonyl-acyl-carrierprotein- + Acetyl-ACP → CO2 + Acetoacetyl-ACP + ACP in the cytosol. Acyl-[acyl-carrier-protein]:malonyl-[acyl-carrier-protein] C-acyltransferase (decarboxylating) (EC 2.3.1.179, 2.3.1.41), encoded by scaffold2_size492260_158 or scaffold2_size492260_163. KEGG R04355; MetaNetX MNXR100912.
- H+ + NADPH + 4-methyl-3-oxo-hexanoyl-ACP ⇌ NADP + 4-methyl-3-hydroxy-hexanoyl-ACP in the cytosol. 4-methyl-3-oxo-hexanoyl-ACP:NADP+ oxidoreductase (EC 1.1.1.100), encoded by scaffold2_size492260_159.
- H+ + NADPH + 6-methyl-3-oxo-octanoyl-ACP ⇌ NADP + 6-methyl-3-hydroxy-octanoyl-ACP in the cytosol. 6-methyl-3-oxo-octanoyl-ACP:NADP+ oxidoreductase (EC 1.1.1.100), encoded by scaffold2_size492260_159.
- H+ + NADPH + 8-methyl-3-oxo-decanoyl-ACP ⇌ NADP + 8-methyl-3-hydroxy-decanoyl-ACP in the cytosol. 8-methyl-3-oxo-decanoyl-ACP:NADP+ oxidoreductase (EC 1.1.1.100), encoded by scaffold2_size492260_159.
- H+ + NADPH + 10-methyl-3-oxo-dodecanoyl-ACP ⇌ NADP + 10-methyl-3-hydroxy-dodecanoyl-ACP in the cytosol. 10-methyl-3-oxo-dodecanoyl-ACP:NADP+ oxidoreductase (EC 1.1.1.100), encoded by scaffold2_size492260_159.
- H+ + NADPH + 12-methyl-3-oxo-tetra-decanoyl-ACP ⇌ NADP + 12-methyl-3-hydroxy-tetra-decanoyl-ACP in the cytosol. 12-methyl-3-oxo-tetra-decanoyl-ACP:NADP+ oxidoreductase (EC 1.1.1.100), encoded by scaffold2_size492260_159.
- H+ + NADPH + 14-methyl-3-oxo-hexa-decanoyl-ACP ⇌ NADP + 14-methyl-3-hydroxy-hexa-decanoyl-ACP in the cytosol. 14-methyl-3-oxo-hexa-decanoyl-ACP:NADP+ oxidoreductase (EC 1.1.1.100), encoded by scaffold2_size492260_159.
- H+ + NADPH + 5-methyl-3-oxo-hexanoyl-ACP ⇌ NADP + 5-methyl-3-hydroxy-hexanoyl-ACP in the cytosol. 5-methyl-3-oxo-hexanoyl-ACP:NADP+ oxidoreductase (EC 1.1.1.100), encoded by scaffold2_size492260_159.
- H+ + NADPH + 7-methyl-3-oxo-octanoyl-ACP ⇌ NADP + 7-methyl-3-hydroxy-octanoyl-ACP in the cytosol. 7-methyl-3-oxo-octanoyl-ACP:NADP+ oxidoreductase (EC 1.1.1.100), encoded by scaffold2_size492260_159.
- H+ + NADPH + 9-methyl-3-oxo-decanoyl-ACP ⇌ NADP + 9-methyl-3-hydroxy-decanoyl-ACP in the cytosol. 9-methyl-3-oxo-decanoyl-ACP:NADP+ oxidoreductase (EC 1.1.1.100), encoded by scaffold2_size492260_159.
- H+ + NADPH + 11-methyl-3-oxo-dodecanoyl-ACP ⇌ NADP + 11-methyl-3-hydroxy-dodecanoyl-ACP in the cytosol. 11-methyl-3-oxo-dodecanoyl-ACP:NADP+ oxidoreductase (EC 1.1.1.100), encoded by scaffold2_size492260_159.
- H+ + NADPH + 13-methyl-3-oxo-tetra-decanoyl-ACP ⇌ NADP + 13-methyl-3-hydroxy-tetra-decanoyl-ACP in the cytosol. 13-methyl-3-oxo-tetra-decanoyl-ACP:NADP+ oxidoreductase (EC 1.1.1.100), encoded by scaffold2_size492260_159.
- H+ + NADPH + 15-methyl-3-oxo-hexa-decanoyl-ACP ⇌ NADP + 15-methyl-3-hydroxy-hexa-decanoyl-ACP in the cytosol. 15-methyl-3-oxo-hexa-decanoyl-ACP:NADP+ oxidoreductase (EC 1.1.1.100), encoded by scaffold2_size492260_159.
- H+ + NADPH + 4-methyl-3-oxo-pentanoyl-ACP ⇌ NADP + 4-methyl-3-hydroxy-pentanoyl-ACP in the cytosol. 4-methyl-3-oxo-pentanoyl-ACP:NADP+ oxidoreductase (EC 1.1.1.100), encoded by scaffold2_size492260_159.
- H+ + NADPH + 6-methyl-3-oxo-heptanoyl-ACP ⇌ NADP + 6-methyl-3-hydroxy-heptanoyl-ACP in the cytosol. 6-methyl-3-oxo-heptanoyl-ACP:NADP+ oxidoreductase (EC 1.1.1.100), encoded by scaffold2_size492260_159.
- H+ + NADPH + 8-methyl-3-oxo-nonanoyl-ACP ⇌ NADP + 8-methyl-3-hydroxy-nonanoyl-ACP in the cytosol. 8-methyl-3-oxo-nonanoyl-ACP:NADP+ oxidoreductase (EC 1.1.1.100), encoded by scaffold2_size492260_159.
- H+ + NADPH + 10-methyl-3-oxo-undecanoyl-ACP ⇌ NADP + 10-methyl-3-hydroxy-undecanoyl-ACP in the cytosol. 10-methyl-3-oxo-undecanoyl-ACP:NADP+ oxidoreductase (EC 1.1.1.100), encoded by scaffold2_size492260_159.
- H+ + NADPH + 12-methyl-3-oxo-tridecanoyl-ACP ⇌ NADP + 12-methyl-3-hydroxy-tridecanoyl-ACP in the cytosol. 12-methyl-3-oxo-tridecanoyl-ACP:NADP+ oxidoreductase (EC 1.1.1.100), encoded by scaffold2_size492260_159.
- H+ + NADPH + 14-methyl-3-oxo-pentadecanoyl-ACP ⇌ NADP + 14-methyl-3-hydroxy-pentadecanoyl-ACP in the cytosol. 14-methyl-3-oxo-pentadecanoyl-ACP:NADP+ oxidoreductase (EC 1.1.1.100), encoded by scaffold2_size492260_159.
- H+ + NADPH + 3-Oxooctodecanoyl-ACP ⇌ NADP + 3-Hydroxyoctodecanoyl-ACP in the cytosol. 3-Hydroxyoctodecanoyl-ACP:NADP+ oxidoreductase (EC 1.1.1.100), encoded by scaffold2_size492260_159.
- H+ + NADH + trans-2,3-Dehydroacyl-[acyl-carrier protein] → NAD + Acyl-[acyl-carrier protein] in the cytosol. acyl-[acyl-carrier-protein]:NAD+ oxidoreductase (EC 1.3.1.9), encoded by scaffold2_size492260_162. KEGG R01403; MetaNetX MNXR106970.
- R-3-hydroxypalmitoyl-acyl-carrierprotein- ⇌ H2O + 2-Hexadecenoyl-[acyl-carrier protein] in the cytosol. (3R)-3-Hydroxypalmitoyl-[acyl-carrier protein] hydro-lyase (EC 4.2.1.59), no gene assigned.
- H+ + NADH + (2E)-Octadecenoyl-[acp] → NAD + Stearoyl-[acyl-carrier protein] in the cytosol. rxn07579 (EC 1.3.1.9), encoded by scaffold2_size492260_162. KEGG R07765; MetaNetX MNXR111353.
- H+ + Malonyl-acyl-carrierprotein- + cis-dec-3-enoyl-[acyl-carrier protein] → CO2 + ACP + 3-oxo-cis-dodec-5-enoyl-[acyl-carrier protein] in the cytosol. 3-oxoacyl-[acyl-carrier-protein] synthase (n-C12:1) (EC 2.3.1.179, 2.3.1.41), encoded by scaffold2_size492260_158.
- H+ + NADPH + 3-oxo-cis-dodec-5-enoyl-[acyl-carrier protein] ⇌ NADP + (R)-3-hydroxy-cis-dodec-5-enoyl-[acyl-carrier protein] in the cytosol. 3-oxoacyl-[acyl-carrier-protein] reductase (n-C12:1) (EC 1.1.1.100), encoded by scaffold2_size492260_159.
- (R)-3-hydroxy-cis-dodec-5-enoyl-[acyl-carrier protein] → H2O + trans-3-cis-5-dodecenoyl-[acyl-carrier protein] in the cytosol. 3-hydroxyacyl-[acyl-carrier-protein] dehydratase (n-C12:1) (EC 4.2.1.59), no gene assigned.
- H+ + NADH + trans-3-cis-5-dodecenoyl-[acyl-carrier protein] ⇌ NAD + cis-dodec-5-enoyl-[acyl-carrier protein] in the cytosol. enoyl-[acyl-carrier-protein] reductase (NADH) (n-C12:1) (EC 1.3.1.9), encoded by scaffold2_size492260_162.
- H+ + Malonyl-acyl-carrierprotein- + cis-dodec-5-enoyl-[acyl-carrier protein] → CO2 + ACP + 3-oxo-cis-myristol-7-eoyl-[acyl-carrier protein] in the cytosol. 3-oxoacyl-[acyl-carrier-protein] synthase (n-C14:1) (EC 2.3.1.179, 2.3.1.41), encoded by scaffold2_size492260_158.
- H+ + NADPH + 3-oxo-cis-myristol-7-eoyl-[acyl-carrier protein] ⇌ NADP + (R)-3-hydroxy-cis-myristol-7-eoyl-[acyl-carrier protein] in the cytosol. 3-oxoacyl-[acyl-carrier-protein] reductase (n-C14:1) (EC 1.1.1.100), encoded by scaffold2_size492260_159.
- (R)-3-hydroxy-cis-myristol-7-eoyl-[acyl-carrier protein] → H2O + trans-3-cis-7-myristoleoyl-[acyl-carrier protein] in the cytosol. 3-hydroxyacyl-[acyl-carrier-protein] dehydratase (n-C14:1) (EC 4.2.1.59), no gene assigned.
- H+ + NADH + trans-3-cis-7-myristoleoyl-[acyl-carrier protein] ⇌ NAD + Tetradecenoyl-ACP in the cytosol. enoyl-[acyl-carrier-protein] reductase (NADH) (n-C14:1) (EC 1.3.1.9), encoded by scaffold2_size492260_162.
- H+ + Malonyl-acyl-carrierprotein- + Tetradecenoyl-ACP → CO2 + ACP + 3-oxo-cis-palm-9-eoyl-[acyl-carrier protein] in the cytosol. 3-oxoacyl-[acyl-carrier-protein] synthase (n-C16:1) (EC 2.3.1.179, 2.3.1.41), encoded by scaffold2_size492260_158.
- H+ + NADPH + 3-oxo-cis-palm-9-eoyl-[acyl-carrier protein] ⇌ NADP + (R)-3-hydroxy-cis-palm-9-eoyl-[acyl-carrier protein] in the cytosol. 3-oxoacyl-[acyl-carrier-protein] reductase (n-C16:1) (EC 1.1.1.100), encoded by scaffold2_size492260_159.
- (R)-3-hydroxy-cis-palm-9-eoyl-[acyl-carrier protein] → H2O + trans-3-cis-9-palmitoleoyl-[acyl-carrier protein] in the cytosol. 3-hydroxyacyl-[acyl-carrier-protein] dehydratase (n-C16:1) (EC 4.2.1.59), no gene assigned.
- H+ + NADH + trans-3-cis-9-palmitoleoyl-[acyl-carrier protein] ⇌ NAD + Hexadecenoyl-ACP in the cytosol. enoyl-[acyl-carrier-protein] reductase (NADH) (n-C16:1) (EC 1.3.1.9), encoded by scaffold2_size492260_162.
- H+ + Malonyl-acyl-carrierprotein- + Hexadecenoyl-ACP → CO2 + ACP + 3-oxo-cis-vacc-11-enoyl-[acyl-carrier protein] in the cytosol. 3-oxoacyl-[acyl-carrier-protein] synthase (n-C18:1) (EC 2.3.1.179, 2.3.1.41), encoded by scaffold2_size492260_158.
- H+ + NADPH + 3-oxo-cis-vacc-11-enoyl-[acyl-carrier protein] ⇌ NADP + (R)-3-hydroxy-cis-vacc-11-enoyl-[acyl-carrier protein] in the cytosol. 3-oxoacyl-[acyl-carrier-protein] reductase (n-C18:1) (EC 1.1.1.100), encoded by scaffold2_size492260_159.
- (R)-3-hydroxy-cis-vacc-11-enoyl-[acyl-carrier protein] → H2O + trans-3-cis-11-vacceoyl-[acyl-carrier protein] in the cytosol. 3-hydroxyacyl-[acyl-carrier-protein] dehydratase (n-C18:1) (EC 4.2.1.59), no gene assigned.
- H+ + NADH + trans-3-cis-11-vacceoyl-[acyl-carrier protein] ⇌ NAD + Octadecenoyl-ACP in the cytosol. enoyl-[acyl-carrier-protein] reductase (NADH) (n-C18:1) (EC 1.3.1.9), encoded by scaffold2_size492260_162.
- 12 H+ + 8 NADPH + 4 Malonyl-acyl-carrierprotein- + Iso-C6:0 ACP → 4 H2O + 4 CO2 + 8 NADP + 4 ACP + Iso-C14:0 ACP in the cytosol. b-ketoacyl synthetase (Iso-C14:0) (EC 2.3.1.179, 2.3.1.41), encoded by scaffold2_size492260_158.
- 12 H+ + 8 NADPH + 4 Malonyl-acyl-carrierprotein- + Iso-C7:0 ACP → 4 H2O + 4 CO2 + 8 NADP + 4 ACP + iso-C15:0 ACP in the cytosol. b-ketoacyl synthetase (Iso-C15:0) (EC 2.3.1.179, 2.3.1.41), encoded by scaffold2_size492260_158.
- 15 H+ + 10 NADPH + 5 Malonyl-acyl-carrierprotein- + Fatty Acid (n-C5:0 ACP) → 5 H2O + 5 CO2 + 10 NADP + 5 ACP + pentadecanoyl-ACP (n-C15:0ACP) in the cytosol. b-ketoacyl synthetase (C15:0) (EC 2.3.1.179, 2.3.1.41), encoded by scaffold2_size492260_158.
- 15 H+ + 10 NADPH + 5 Malonyl-acyl-carrierprotein- + Iso-C6:0 ACP → 5 H2O + 5 CO2 + 10 NADP + 5 ACP + Iso-C16:0 ACP in the cytosol. b-ketoacyl synthetase (Iso-C16:0) (EC 2.3.1.179, 2.3.1.41), encoded by scaffold2_size492260_158.
- 18 H+ + 12 NADPH + 6 Malonyl-acyl-carrierprotein- + Fatty Acid (n-C5:0 ACP) → 6 H2O + 6 CO2 + 12 NADP + 6 ACP + heptadecanoyl-ACP (n-C17:0ACP) in the cytosol. b-ketoacyl synthetase (C17:0) (EC 2.3.1.179, 2.3.1.41), encoded by scaffold2_size492260_158.

Subsystem: (5Z)-dodecenoate biosynthesis I